SRR9205598.asm1 (Gibbons-Lab/2021_microbiome_course_data): Fructose and mannose metabolism
Organism: an organism or community that the file does not name
8 reactions and 9 genes.
The model file names no subsystems; reactions are grouped by the subsystem or pathway that their identifiers have in BiGG, VMH, KEGG or MetaCyc, so a group may be only a fragment of its pathway.

- ATP + D-Galactose => ADP + D-Galactose 6-phosphate + H+ in the cytosol. A6PAG, encoded by k141_49_53.
- ATP + Beta D-Galactose => ADP + D-Galactose 6-phosphate + H+ in the cytosol. A6PAG2, encoded by k141_49_53.
- CTP + D-Fructose 6-phosphate => CDP + D-Fructose 1,6-bisphosphate + H+ in the cytosol. CD6P, encoded by k141_103_1.
- D-Fructose 1-phosphate <=> Dihydroxyacetone phosphate + D-Glyceraldehyde in the cytosol. D Fructose 1 phosphate D glyceraldehyde 3 phosphate lyase (EC 4.1.2.13), encoded by k141_161_11. Rhea 30851, 30852; KEGG R02568; MetaNetX MNXR99460.
- D-Fructose 6-phosphate + ITP => D-Fructose 1,6-bisphosphate + H+ + IDP in the cytosol. ID6P, encoded by k141_103_1.
- GTP + H+ + D-Mannose 1-phosphate => GDP-D-mannose + Diphosphate in the cytosol. Mannose 1 phosphate guanylyltransferase (EC 2.7.7.13), encoded by k141_107_5 or k141_162_55 or k141_48_85. Rhea 15229, 15230; KEGG R00885; MetaNetX MNXR101375.
- NAD+ + D-Sorbitol => D-Fructose + H+ + NADH in the cytosol. D sorbitol dehydrogenase  D fructose producing (EC 1.1.1.14, 1.1.1.15), encoded by k141_15_70 or k141_47_179 or k141_87_20. Rhea 33031, 33032; KEGG R00875; MetaNetX MNXR104283.
- D-Fructose 6-phosphate + UTP => D-Fructose 1,6-bisphosphate + H+ + UDP in the cytosol. UTP:D-fructose-6-phosphate 1-phosphotransferase EC:2.7.1.11, encoded by k141_103_1. MetaNetX MNXR105312.

Genes: k141_49_53, k141_103_1, k141_161_11, k141_107_5, k141_162_55, k141_48_85, k141_15_70, k141_47_179, k141_87_20